One subsystem of fumarateaerobicNH4 (SBRG/MetPath), a genome-scale metabolic model of Escherichia coli str. K-12 substr. MG1655: 22 reactions and 24 genes.

- L-Alanine + ATP + TRNA(Ala) => L-Alanyl-tRNA(Ala) + AMP + Diphosphate in the cytosol. Alanyl-tRNA synthetase (EC 6.1.1.7), encoded by alaS [b2697].
- L-Arginine + ATP + TRNA(Arg) => AMP + L-Arginyl-tRNA(Arg) + Diphosphate in the cytosol. Arginyl-tRNA synthetase (EC 6.1.1.19), encoded by argS [b1876].
- L-Asparagine + ATP + TRNA(Asn) => AMP + L-Asparaginyl-tRNA(Asn) + Diphosphate in the cytosol. Asparaginyl-tRNA synthetase (EC 6.1.1.22), encoded by asnS [b0930].
- L-Aspartate + ATP + TRNA(Asp) => AMP + L-Aspartyl-tRNA(Asp) + Diphosphate in the cytosol. Aspartyl-tRNA synthetase (EC 6.1.1.12, 6.1.1.23), encoded by aspS [b1866].
- ATP + L-Cysteine + TRNA(Cys) => AMP + L-Cysteinyl-tRNA(Cys) + Diphosphate in the cytosol. Cysteinyl-tRNA synthetase (EC 6.1.1.15, 6.1.1.16), encoded by cysS [b0526].
- ATP + L-Glutamine + TRNA(Gln) => AMP + L-Glutaminyl-tRNA(Gln) + Diphosphate in the cytosol. Glutaminyl-tRNA synthetase (EC 6.1.1.18), encoded by glnS [b0680].
- ATP + Glycine + TRNA(Gly) => AMP + Glycyl-tRNA(Gly) + Diphosphate in the cytosol. Glycyl-tRNA synthetase (EC 6.1.1.14), encoded by glyS [b3559] and glyQ [b3560].
- ATP + L-Histidine + TRNA(His) => AMP + L-Histidyl-tRNA(His) + Diphosphate in the cytosol. Histidyl-tRNA synthetase (EC 6.1.1.21), encoded by hisS [b2514].
- ATP + L-Isoleucine + TRNA(Ile) => AMP + L-Isoleucyl-tRNA(Ile) + Diphosphate in the cytosol. Isoleucyl-tRNA synthetase (EC 6.1.1.5), encoded by ileS [b0026].
- ATP + L-Leucine + TRNA(Leu) => AMP + L-Leucyl-tRNA(Leu) + Diphosphate in the cytosol. Leucyl-tRNA synthetase (EC 6.1.1.4), encoded by leuS [b0642].
- ATP + L-Lysine + TRNA(Lys) => AMP + L-Lysine-tRNA (Lys) + Diphosphate in the cytosol. Lysyl-tRNA synthetase (EC 6.1.1.6), encoded by lysU [b4129] or lysS [b2890].
- ATP + L-Methionine + TRNA(Met) => AMP + L-Methionyl-tRNA (Met) + Diphosphate in the cytosol. Methionyl-tRNA synthetase (EC 6.1.1.10), encoded by metG [b2114].
- 10-Formyltetrahydrofolate + L-Methionyl-tRNA (Met) => N-Formylmethionyl-tRNA + H+ + 5,6,7,8-Tetrahydrofolate in the cytosol. Methionyl-tRNA formyltransferase (EC 2.1.2.9), encoded by fmt [b3288].
- ATP + L-Phenylalanine + TRNA(Phe) => AMP + L-Phenylalanyl-tRNA(Phe) + Diphosphate in the cytosol. Phenylalanyl-tRNA synthetase (EC 6.1.1.20), encoded by pheT [b1713] and pheS [b1714].
- ATP + L-Proline + TRNA(Pro) => AMP + Diphosphate + L-Prolyl-tRNA(Pro) in the cytosol. Prolyl-tRNA synthetase (EC 6.1.1.15), encoded by proS [b0194].
- ATP + L-Serine + TRNA(Ser) => AMP + Diphosphate + L-Seryl-tRNA(Ser) in the cytosol. Seryl-tRNA synthetase (EC 6.1.1.11), encoded by serS [b0893].
- ATP + L-Serine + TRNA(SeCys) => AMP + Diphosphate + L-Seryl-tRNA(Sec) in the cytosol. Seryl-tRNA synthetase (selenocystein) (EC 6.1.1.11), encoded by serS [b0893].
- Selenophosphate + L-Seryl-tRNA(Sec) => H+ + Phosphate + L-Selenocysteinyl-tRNA(Sec) in the cytosol. Selenocysteine synthase (EC 2.9.1.1), encoded by selA [b3591].
- ATP + L-Threonine + TRNA(Thr) => AMP + Diphosphate + L-Threonyl-tRNA(Thr) in the cytosol. Threonyl-tRNA synthetase (EC 6.1.1.3), encoded by thrS [b1719].
- ATP + TRNA(Trp) + L-Tryptophan => AMP + Diphosphate + L-Tryptophanyl-tRNA(Trp) in the cytosol. Tryptophanyl-tRNA synthetase (EC 6.1.1.2), encoded by trpS [b3384].
- ATP + TRNA(Tyr) + L-Tyrosine => AMP + Diphosphate + L-Tyrosyl-tRNA(Tyr) in the cytosol. Tyrosyl-tRNA synthetase (EC 6.1.1.1), encoded by tyrS [b1637].
- ATP + TRNA(Val) + L-Valine => AMP + Diphosphate + L-Valyl-tRNA(Val) in the cytosol. Valyl-tRNA synthetase (EC 6.1.1.9), encoded by valS [b4258].

Subsystem: tRNA Charging